Reactions with no subsystem in Chitinophaga pinensis (strain ATCC 43595 / DSM 2588 / NCIB 11800 / UQM 2034) (part 4 of 6)
Subsystem of Path2Models BMID000000140524, a genome-scale metabolic model of Chitinophaga pinensis (strain ATCC 43595 / DSM 2588 / NCIB 11800 / UQM 2034). It holds 781 reactions and 836 genes.

403. MNXR64017_i, EC 1.1.1.100
   H(+) + a cis,cis-delta15,33-3-oxo-C52:2-[acp] + NADPH <=> a cis,cis-delta15,33-3-hydroxy C52:2-[acp] + NADP(+)  (intracellular)
   Genes: MetaCyc_GHYR_887_MONOMER

404. MNXR64080_i, EC 1.1.1.100
   H(+) + a cis-delta5-3-oxo-C24:1-[acp] + NADPH <=> a cis-delta5-3-hydroxyC24:1-[acp] + NADP(+)  (intracellular)

405. MNXR64056_i, EC 1.1.1.100
   H(+) + a cis,cis-delta7,25-3-oxo-C44:2-[acp] + NADPH <=> a cis,cis-delta7,25-3-hydroxyC44:2-[acp] + NADP(+)  (intracellular)
   Genes: MetaCyc_GHYR_887_MONOMER

406. MNXR62742_i, EC 1.1.1.100
   H(+) + NADPH + a 3-oxo-docosapentaenoyl [acp] <=> NADP(+) + 3R-hydroxy-docosapentaenoyl [acp]  (intracellular)

407. MNXR20969_i, EC 1.1.1.100
   H(+) + a 3-oxo-cis-Δ9-hexadecenoyl-[acp] + NADPH <=> a 3R-hydroxy cis Δ9-hexadecenoyl-[acp] + NADP(+)  (intracellular)

408. MNXR20970_i, EC 4.2.1.59
   a 3R-hydroxy cis Δ9-hexadecenoyl-[acp] <=> a trans-Δ3-cis-Δ9-hexadecenoyl-[acp] + H2O  (intracellular)

409. MNXR20971_i, EC 1.3.1.10
   H(+) + a trans-Δ3-cis-Δ9-hexadecenoyl-[acp] + NADPH <=> NADP(+) + a palmitoleoyl-[acp]  (intracellular)

410. MNXR37888_i, EC 3.1.2.14
   H2O + a palmitoleoyl-[acp] <=> H(+) + holo-[acyl-carrier protein] + palmitoleate  (intracellular)

411. MNXR64084_i, EC 2.3.1.41
   a cis-delta15-C34:1-[acp] + a malonyl-[acp] <=> a cis-delta17-3-oxo-C36:1-[acp] + CO(2) + holo-[acyl-carrier protein]  (intracellular)
   Genes: MetaCyc_GHYR_5372_MONOMER or MetaCyc_GHYR_7044_MONOMER

412. MNXR64086_i, EC 1.1.1.100
   H(+) + a cis-delta17-3-oxo-C36:1-[acp] + NADPH <=> a cis-delta17-3-hydroxyC36:1-[acp] + NADP(+)  (intracellular)

413. MNXR23864_i, EC 1.1.1.100
   H(+) + NADPH + a 3-oxo-hexanoyl-[acp] <=> an (R)-3-hydroxyhexanoyl-[acp] + NADP(+)  (intracellular)

414. MNXR23865_i, EC 4.2.1.59
   H2O + a trans hex-2-enoyl-[acp] <=> an (R)-3-hydroxyhexanoyl-[acp]  (intracellular)

415. MNXR62733_i, EC 1.1.1.100
   H(+) + NADPH + 3-oxo-eicosatrienoyl-CoA <=> NADP(+) + 3-hydroxy-eicosatrienoyl-CoA  (intracellular)
   Genes: MetaCyc_GHYR_887_MONOMER

416. MNXR23861_i, EC 1.1.1.100
   H(+) + NADPH + an acetoacetyl-[acp] <=> NADP(+) + a (R)-3-hydroxybutanoyl-[acp]  (intracellular)
   Genes: MetaCyc_GHYR_887_MONOMER

417. MNXR20006_i, EC 4.2.1.59
   H2O + a crotonyl-[acp] <=> a (R)-3-hydroxybutanoyl-[acp]  (intracellular)

418. MNXR62989_i, EC 1.1.1.100
   H(+) + NADPH + 3-oxo-docosapentaenoyl-CoA <=> NADP(+) + 3-hydroxy-docosapentaenoyl-CoA  (intracellular)
   Genes: MetaCyc_GHYR_887_MONOMER

419. MNXR61626_i, EC 1.1.1.157
   H(+) + NADPH + acetoacetyl-CoA <=> (S)-3-hydroxybutanoyl-CoA(4-) + NADP(+)  (intracellular)
   Genes: MetaCyc_GHYR_706_MONOMER or MetaCyc_GHYR_2279_MONOMER

420. MNXR62429_i, EC 1.1.1.35
   H(+) + NADH(2-) + acetoacetyl-CoA <=> (S)-3-hydroxybutanoyl-CoA(4-) + NAD(+)  (intracellular)
   Genes: MetaCyc_GHYR_960_MONOMER

421. (S)-3-methyl-2-oxopentanoate:NAD+ 2-oxidoreductase (CoA-methylbutanoylating) (MNXR32040_i), EC 1.2.1.-, 1.2.1.25
   CoA + (S)-3-methyl-2-oxovalerate + NAD(+) <=> NADH(2-) + CO(2) + 2-methylbutanoyl-CoA  (intracellular)
   Genes: MetaCyc_GHYR_824_MONOMER
   KEGG R03171

422. MNXR62388_i, EC 2.3.1.180
   a 3-oxo-glutaryl-[acp] methyl ester + CoA + CO(2) <=> a malonyl-[acp] + malonyl-CoA methyl ester  (intracellular)

423. MNXR37315_i, EC 2.3.1.41
   a 3-oxo-cis-Δ7-tetradecenoyl-[acp] + CO(2) + holo-[acyl-carrier protein] <=> a cis-Δ5-dodecenoyl-[acp] + a malonyl-[acp]  (intracellular)
   Genes: MetaCyc_GHYR_1493_MONOMER or MetaCyc_GHYR_1909_MONOMER or MetaCyc_GHYR_1915_MONOMER or MetaCyc_GHYR_1920_MONOMER or MetaCyc_GHYR_1921_MONOMER or MetaCyc_GHYR_5109_MONOMER or MetaCyc_GHYR_5376_MONOMER or MetaCyc_GHYR_5377_MONOMER or MetaCyc_GHYR_6940_MONOMER or MetaCyc_GHYR_5372_MONOMER or MetaCyc_GHYR_7044_MONOMER

424. MNXR24132_i, EC 1.3.1.10
   H(+) + a trans-Δ3-cis-Δ5-dodecenoyl-[acp] + NADPH <=> a cis-Δ5-dodecenoyl-[acp] + NADP(+)  (intracellular)

425. MNXR24381_i, EC 1.3.1.-
   a (1'-hydroxy-3',5'-dioxo-2'-(3''-oxobutanoyl)cyclohexyl)-3,5-dioxohexanethioate-[PKS-acp] + NADPH <=> a (1',5'-dihydroxy-3'-oxo-2'-(3''-oxobutanoyl)cyclohexyl)-3,5-dioxohexanethioate-[PKS-acp] + NADP(+)  (intracellular)
   Genes: MetaCyc_GHYR_1284_MONOMER or MetaCyc_GHYR_1410_MONOMER or MetaCyc_GHYR_1499_MONOMER or MetaCyc_GHYR_2532_MONOMER or MetaCyc_GHYR_2688_MONOMER or MetaCyc_GHYR_2897_MONOMER or MetaCyc_GHYR_3859_MONOMER or MetaCyc_GHYR_4097_MONOMER or MetaCyc_GHYR_4610_MONOMER or MetaCyc_GHYR_5237_MONOMER or MetaCyc_GHYR_5505_MONOMER or MetaCyc_GHYR_5668_MONOMER or MetaCyc_GHYR_5771_MONOMER or MetaCyc_GHYR_6263_MONOMER or MetaCyc_GHYR_6685_MONOMER or MetaCyc_GHYR_6795_MONOMER or MetaCyc_GHYR_6851_MONOMER or MetaCyc_GHYR_7252_MONOMER or MetaCyc_GHYR_7289_MONOMER

426. MNXR20331_i, EC 1.3.1.10
   H(+) + a trans-2-enoyl-[acyl-carrier protein] + NADPH <=> NADP(+) + a 2,3,4-saturated fatty acyl-[acp]  (intracellular)

427. MNXR3146_i, EC 1.1.1.86
   H(+) + (S)-2-hydroxy-2-ethyl-3-oxobutanoate + NADPH <=> (2R,3R)-2,3-dihydroxy-3-methylpentanoate + NADP(+)  (intracellular)
   Genes: MetaCyc_GHYR_1977_MONOMER

428. MNXR62701_i
   H(+) + NADPH + selenodiglutathione(2-) <=> H(+) + NADP(+) + glutathione + glutathioselenol(1-)  (intracellular)

429. MNXR23659_i, EC 2.3.2.2
   hypoglycin A + glutathione <=> hypoglycin B + L-cysteinylglycine  (intracellular)
   Genes: MetaCyc_GHYR_1325_MONOMER or MetaCyc_GHYR_6011_MONOMER

430. MNXR64009_i, EC 2.3.1.41
   a cis-delta17-C36:1-[acp] + a malonyl-[acp] <=> a cis-delta19-3-oxo-C38:1-[acp] + CO(2) + holo-[acyl-carrier protein]  (intracellular)
   Genes: MetaCyc_GHYR_5372_MONOMER or MetaCyc_GHYR_7044_MONOMER

431. MNXR64020_i, EC 2.3.1.41
   a cis-delta11-3-oxo-C30:1-[acp] + CO(2) + holo-[acyl-carrier protein] <=> a cis-delta9-C28:1-[acp] + a malonyl-[acp]  (intracellular)
   Genes: MetaCyc_GHYR_5372_MONOMER or MetaCyc_GHYR_7044_MONOMER

432. MNXR64045_i, EC 2.3.1.41
   a cis-delta5-C24:1-[acp] + a malonyl-[acp] <=> a cis-delta7-3-oxo-C26:1-[acp] + CO(2) + holo-[acyl-carrier protein]  (intracellular)
   Genes: MetaCyc_GHYR_5372_MONOMER or MetaCyc_GHYR_7044_MONOMER

433. MNXR64034_i, EC 2.3.1.41
   a cis-delta11-C30:1-[acp] + a malonyl-[acp] <=> a cis-delta13-3-oxo-C32:1-[acp] + CO(2) + holo-[acyl-carrier protein]  (intracellular)
   Genes: MetaCyc_GHYR_5372_MONOMER or MetaCyc_GHYR_7044_MONOMER

434. MNXR64047_i, EC 2.3.1.41
   a cis-delta13-C32:1-[acp] + a malonyl-[acp] <=> a cis-delta15-3-oxo-C34:1-[acp] + CO(2) + holo-[acyl-carrier protein]  (intracellular)
   Genes: MetaCyc_GHYR_5372_MONOMER or MetaCyc_GHYR_7044_MONOMER

435. MNXR64038_i, EC 2.3.1.41
   a cis-docos-3-enoyl-[acp] + a malonyl-[acp] <=> a cis-delta5-3-oxo-C24:1-[acp] + CO(2) + holo-[acyl-carrier protein]  (intracellular)
   Genes: MetaCyc_GHYR_5372_MONOMER or MetaCyc_GHYR_7044_MONOMER

436. MNXR61508_i, EC 2.3.1.41
   CO(2) + a 3-oxoacyl-[acp] + holo-[acyl-carrier protein] <=> a malonyl-[acp] + acyl-[acyl-carrier protein]  (intracellular)
   Genes: MetaCyc_GHYR_1493_MONOMER or MetaCyc_GHYR_1909_MONOMER or MetaCyc_GHYR_1915_MONOMER or MetaCyc_GHYR_1920_MONOMER or MetaCyc_GHYR_1921_MONOMER or MetaCyc_GHYR_5109_MONOMER or MetaCyc_GHYR_5376_MONOMER or MetaCyc_GHYR_5377_MONOMER or MetaCyc_GHYR_6940_MONOMER or MetaCyc_GHYR_5372_MONOMER or MetaCyc_GHYR_7044_MONOMER

437. MNXR47463_i, EC 2.3.1.41
   CO(2) + an acetoacetyl-[acp] + holo-[acyl-carrier protein] <=> acetyl-[acyl-carrier protein] + a malonyl-[acp]  (intracellular)
   Genes: MetaCyc_GHYR_160_MONOMER or MetaCyc_GHYR_370_MONOMER or MetaCyc_GHYR_1493_MONOMER or MetaCyc_GHYR_1909_MONOMER or MetaCyc_GHYR_1915_MONOMER or MetaCyc_GHYR_1920_MONOMER or MetaCyc_GHYR_1921_MONOMER or MetaCyc_GHYR_2228_MONOMER or MetaCyc_GHYR_3483_MONOMER or MetaCyc_GHYR_5047_MONOMER or MetaCyc_GHYR_5109_MONOMER or MetaCyc_GHYR_5376_MONOMER or MetaCyc_GHYR_5377_MONOMER or MetaCyc_GHYR_6940_MONOMER or MetaCyc_GHYR_6946_MONOMER

438. MNXR36778_i, EC 2.3.1.179
   a 3-oxo-cis-vaccenoyl-[acp] + CO(2) + holo-[acyl-carrier protein] <=> a palmitoleoyl-[acp] + a malonyl-[acp]  (intracellular)

439. MNXR37790_i
   a 3-oxo-petroslinoyl-[acp] + CO(2) + holo-[acyl-carrier protein] <=> a Δ4-hexadecenoyl-[acp] + a malonyl-[acp]  (intracellular)

440. MNXR62017_i, EC 2.3.1.39
   H(+) + holo-[acyl-carrier protein] + malonyl-CoA <=> CoA + a malonyl-[acp]  (intracellular)
   Genes: MetaCyc_GHYR_3486_MONOMER or MetaCyc_GHYR_7050_MONOMER

441. MNXR19386_i, EC 2.3.1.180
   CoA + CO(2) + an acetoacetyl-[acp] <=> acetyl-CoA(4-) + a malonyl-[acp]  (intracellular)
   Genes: MetaCyc_GHYR_160_MONOMER or MetaCyc_GHYR_370_MONOMER or MetaCyc_GHYR_2228_MONOMER or MetaCyc_GHYR_3483_MONOMER or MetaCyc_GHYR_5047_MONOMER or MetaCyc_GHYR_6946_MONOMER

442. MNXR29923_i, EC 2.3.1.84
   CoA + phenethyl acetate <=> acetyl-CoA(4-) + 2-phenylethanol  (intracellular)
   Genes: MetaCyc_GHYR_1487_MONOMER

443. MNXR63875_i, EC 6.4.1.2
   a biotinylated [BCCP dimer] + malonyl-CoA <=> a carboxylated-biotinylated [BCCP dimer] + acetyl-CoA(4-)  (intracellular)
   Genes: MetaCyc_GHYR_6726_MONOMER

444. MNXR62625_i, EC 2.3.1.9
   CoA + β-ketovaleryl-CoA <=> acetyl-CoA(4-) + propanoyl-CoA  (intracellular)
   Genes: MetaCyc_GHYR_6531_MONOMER

445. MNXR62331_i, EC 1.2.1.27
   H(+) + NADH(2-) + bicarbonate + propanoyl-CoA <=> CoA + H2O + NAD(+) + (S)-methylmalonate semialdehyde  (intracellular)

446. RXN-14056
   (R)-methylmalonate-semialdehyde <=> (S)-methylmalonate semialdehyde  (intracellular)

447. MNXR23949_i, EC 1.3.1.9
   H(+) + NADH(2-) + a trans hex-2-enoyl-[acp] <=> a hexanoyl-[acp] + NAD(+)  (intracellular)

448. MNXR63793_i, EC 2.3.1.41
   H(+) + a hexanoyl-[acp] + malonyl-CoA <=> CoA + CO(2) + a 3-oxo-octanoyl-[acp]  (intracellular)
   Genes: MetaCyc_GHYR_1493_MONOMER or MetaCyc_GHYR_1909_MONOMER or MetaCyc_GHYR_1915_MONOMER or MetaCyc_GHYR_1920_MONOMER or MetaCyc_GHYR_1921_MONOMER or MetaCyc_GHYR_5109_MONOMER or MetaCyc_GHYR_5376_MONOMER or MetaCyc_GHYR_5377_MONOMER or MetaCyc_GHYR_6940_MONOMER or MetaCyc_GHYR_5372_MONOMER or MetaCyc_GHYR_7044_MONOMER

449. RXN-13824
   precorrin-6B + S-adenosyl-L-methionine <=> precorrin-7: C44H52N4O14 + S-adenosyl-L-homocysteine + CO(2) + 3 H(+)  (intracellular)
   Genes: MetaCyc_GHYR_4552_MONOMER

450. MNXR1632_i, EC 2.1.1.64
   H(+) + S-adenosyl-L-homocysteine + ubiquinol-8 <=> S-adenosyl-L-methionine + 3-demethylubiquinol-8  (intracellular)
   Genes: MetaCyc_GHYR_4244_MONOMER or MetaCyc_GHYR_4674_MONOMER or MetaCyc_GHYR_5627_MONOMER

451. RXN-13826
   precorrin-7: C44H52N4O14 + S-adenosyl-L-methionine <=> precorrin-8X(7-) + S-adenosyl-L-homocysteine + 2 H(+)  (intracellular)
   Genes: MetaCyc_GHYR_4552_MONOMER

452. MNXR57541_i, EC 2.1.1.221
   H(+) + S-adenosyl-L-homocysteine + N1-methylguanine9 in tRNA <=> guanine9 in tRNA + S-adenosyl-L-methionine  (intracellular)
   Genes: MetaCyc_GHYR_1351_MONOMER

453. MNXR24120_i, EC 2.4.99.17
   2 H(+) + an epoxyqueuosine34 in tRNA + adenine + L-methionine zwitterion <=> a 7-aminomethyl-7-deazaguanosine34 in tRNA + S-adenosyl-L-methionine  (intracellular)
   Genes: MetaCyc_GHYR_1573_MONOMER

454. MNXR63854_i, EC 2.4.2.29
   7-ammoniomethyl-7-deazaguanine + a guanine34 in tRNA <=> a 7-aminomethyl-7-deazaguanosine34 in tRNA + guanine  (intracellular)
   Genes: MetaCyc_GHYR_7014_MONOMER

455. MNXR62085_i, EC 2.4.2.29
   H(+) + queuine + a guanine34 in tRNA <=> guanine + queuosine at position 34 of a tRNA  (intracellular)
   Genes: MetaCyc_GHYR_7014_MONOMER

456. MNXR49556_i
   an epoxyqueuosine34 in tRNA <=> queuosine at position 34 of a tRNA  (intracellular)
   Genes: MetaCyc_GHYR_4074_MONOMER

457. MNXR24172_i, EC 3.2.2.1
   H2O + guanosine <=> aldehydo-D-ribose + guanine  (intracellular)

458. MNXR6175_i, EC 3.2.2.3
   H2O + uridine <=> uracil + aldehydo-D-ribose  (intracellular)

459. MNXR24255_i
   beta-D-ribose <=> aldehydo-D-ribose  (intracellular)

460. MNXR5507_i, EC 3.2.2.-
   H2O + cytidine <=> aldehydo-D-ribose + cytosine  (intracellular)

461. MNXR24137_i, EC 3.2.2.27
   uracil + an AP(apurinic or apyrimidinic) site created by glycosylic bond cleavage <=> a DNA with uracil  (intracellular)
   Genes: MetaCyc_GHYR_2790_MONOMER or MetaCyc_GHYR_6210_MONOMER

462. MNXR57540_i, EC 2.1.1.228
   H(+) + S-adenosyl-L-homocysteine + N1-methylguanine37 in tRNA <=> guanine37 in tRNA + S-adenosyl-L-methionine  (intracellular)
   Genes: MetaCyc_GHYR_1351_MONOMER

463. MNXR61903_i, EC 2.1.1.80
   S-adenosyl-L-methionine + peptidyl-glutamate <=> a protein-L-glutamate--O5-methyl-ester + S-adenosyl-L-homocysteine  (intracellular)
   Genes: MetaCyc_GHYR_2316_MONOMER or MetaCyc_GHYR_3405_MONOMER

464. MNXR62022_i, EC 3.1.1.61
   methanol + peptidyl-glutamate <=> a protein-L-glutamate--O5-methyl-ester + H2O  (intracellular)
   Genes: MetaCyc_GHYR_2712_MONOMER or MetaCyc_GHYR_3709_MONOMER or MetaCyc_GHYR_4730_MONOMER or MetaCyc_GHYR_6491_MONOMER or MetaCyc_GHYR_2317_MONOMER or MetaCyc_GHYR_3406_MONOMER or MetaCyc_GHYR_4499_MONOMER

465. S-adenosyl-L-methionine:(E)-prop-1-ene-1,2,3-tricarboxylate 2'-O-methyltransferase (MNXR441_i), EC 2.1.1.144
   trans-aconitate(3-) + S-adenosyl-L-methionine <=> S-adenosyl-L-homocysteine + (2E)-3-(methoxycarbonyl)pent-2-enedioate(2-)  (intracellular)
   Genes: MetaCyc_GHYR_6105_MONOMER
   KEGG R05763

466. MNXR710_i, EC 2.1.1.163
   H(+) + S-adenosyl-L-homocysteine + menaquinol-8 <=> S-adenosyl-L-methionine + 2-demethylmenaquinol-8  (intracellular)
   Genes: MetaCyc_GHYR_7190_MONOMER

467. MNXR19361_i, EC 2.1.1.77
   H(+) + S-adenosyl-L-homocysteine + a protein L-β-isoaspartate α-methyl ester <=> S-adenosyl-L-methionine + a [protein]-L-β-isoaspartate  (intracellular)
   Genes: MetaCyc_GHYR_5967_MONOMER

468. MNXR19339_i, EC 2.1.1.100
   S-adenosyl-L-homocysteine + a protein c-terminal s-farnesyl-l-cysteine methyl ester <=> S-adenosyl-L-methionine + a protein c-terminal S-farnesyl-L-cysteine  (intracellular)
   Genes: MetaCyc_GHYR_778_MONOMER or MetaCyc_GHYR_2674_MONOMER

469. MNXR24116_i
   H(+) + S-adenosyl-L-homocysteine + a [protein]-N5-methyl-L-glutamine <=> S-adenosyl-L-methionine + a [protein]-L-glutamine  (intracellular)
   Genes: MetaCyc_GHYR_2275_MONOMER

470. MNXR61515_i, EC 2.3.2.13
   an alkylamine + a [protein]-L-glutamine <=> NH4(+) + a protein-N5-alkylglutamine  (intracellular)
   Genes: MetaCyc_GHYR_256_MONOMER or MetaCyc_GHYR_560_MONOMER or MetaCyc_GHYR_1247_MONOMER or MetaCyc_GHYR_1756_MONOMER or MetaCyc_GHYR_2132_MONOMER or MetaCyc_GHYR_4076_MONOMER or MetaCyc_GHYR_5663_MONOMER

471. MNXR5580_i, EC 4.4.1.1
   NH4(+) + 2-oxobutanoate <=> L-homoserine zwitterion  (intracellular)
   Genes: MetaCyc_GHYR_503_MONOMER or MetaCyc_GHYR_2017_MONOMER or MetaCyc_GHYR_3803_MONOMER or MetaCyc_GHYR_4062_MONOMER

472. RXN-14049
   L-homoserine zwitterion <=> H(+) + 2-aminobut-2-enoate: C4H6NO2 + H2O  (intracellular)
   Genes: MetaCyc_GHYR_503_MONOMER or MetaCyc_GHYR_2017_MONOMER or MetaCyc_GHYR_3803_MONOMER or MetaCyc_GHYR_4062_MONOMER

473. RXN-14048
   L-cystathionine dizwitterion <=> H(+) + 2-aminobut-2-enoate: C4H6NO2 + L-cysteine zwitterion  (intracellular)
   Genes: MetaCyc_GHYR_503_MONOMER or MetaCyc_GHYR_2017_MONOMER or MetaCyc_GHYR_3803_MONOMER or MetaCyc_GHYR_4062_MONOMER

474. MNXR21031_i
   (5-hydroxyindol-3-yl)acetaldehyde + L-cysteine zwitterion <=> 5-hydroxyindole thiazolidine carboxylate + H2O  (intracellular)

475. MNXR49832_i, EC 2.8.1.7
   L-cysteine zwitterion + a [ThiI sulfur-carrier protein]-L-cysteine <=> a [ThiI sulfur-carrier protein]-S-sulfanylcysteine + L-alanine zwitterion  (intracellular)
   Genes: MetaCyc_GHYR_236_MONOMER or MetaCyc_GHYR_1899_MONOMER

476. MNXR24016_i
   a ThiI sulfur-carrier protein + AMP + a thiocarboxy-adenylated-[ThiS-Protein] <=> a [ThiI sulfur-carrier protein]-S-sulfanylcysteine + a carboxy-adenylated-[ThiS sulfur-carrier protein]  (intracellular)

477. MNXR37072_i, EC 4.4.1.-
   H2O + cystine zwitterion <=> NH4(+) + pyruvate + 3-disulfanyl-L-alanine zwitterion  (intracellular)
   Genes: MetaCyc_GHYR_503_MONOMER or MetaCyc_GHYR_2017_MONOMER or MetaCyc_GHYR_3803_MONOMER or MetaCyc_GHYR_4062_MONOMER

478. RXN-14033
   alpha-aminobutyric acid + H2O <=> 2-oxobutanoate + NH4(+) + 2 H(+)  (intracellular)
   Genes: MetaCyc_GHYR_503_MONOMER or MetaCyc_GHYR_2017_MONOMER or MetaCyc_GHYR_3803_MONOMER or MetaCyc_GHYR_4062_MONOMER

479. MNXR37222_i, EC 2.5.1.61
   4 H(+) + H2O + 4 porphobilinogen(1-) <=> 4 H(+) + 4 NH4(+) + hydroxymethylbilane  (intracellular)
   Genes: MetaCyc_GHYR_6588_MONOMER

480. MNXR32575_i, EC 4.2.1.75
   H2O + uroporphyrinogen III(8-) <=> hydroxymethylbilane  (intracellular)
   Genes: MetaCyc_GHYR_495_MONOMER or MetaCyc_GHYR_6589_MONOMER

481. MNXR21397_i, EC 6.3.1.-
   H(+) + diphosphate(3-) + N-acetylmuramoyl-L-alanyl-D-isoglutaminyl-N-(β-D-asparaginyl)-L-lysyl-D-alanyl-D-alanine-diphosphoundecaprenyl-N-acetylglucosamine + AMP <=> N-acetylmuramoyl-L-alanyl-D-isoglutaminyl-N-(β-D-asparatyl)-L-lysyl-D-alanyl-D-alanine-diphosphoundecaprenyl-N-acetylglucosamine + NH4(+) + ATP  (intracellular)
   Genes: MetaCyc_GHYR_3472_MONOMER

482. MNXR20390_i, EC 2.1.2.10
   a [glycine-cleavage complex H protein] N6-aminomethyldihydrolipoyl-L-lysine + (6S)-5,6,7,8-tetrahydrofolate <=> a [glycine-cleavage complex H protein] N6-dihydrolipoyl-L-lysine + NH4(+) + (6R)-5,10-methylenetetrahydrofolate  (intracellular)
   Genes: MetaCyc_GHYR_613_MONOMER

483. MNXR23378_i, EC 1.8.1.4
   H(+) + NADH(2-) + a [glycine-cleavage complex H protein] N6-lipoyl-L-lysine <=> a [glycine-cleavage complex H protein] N6-dihydrolipoyl-L-lysine + NAD(+)  (intracellular)
   Genes: MetaCyc_GHYR_613_MONOMER or MetaCyc_GHYR_6348_MONOMER or MetaCyc_GHYR_7221_MONOMER

484. MNXR23952_i, EC 1.3.1.9
   H(+) + NADH(2-) + a trans dodec-2-enoyl-[acp] <=> a dodecanoyl-[acp] + NAD(+)  (intracellular)

485. MNXR62414_i, EC 1.2.1.3
   2 H(+) + NADH(2-) + (2-trans-6-trans)-farnesoate <=> (2E,6E)-farnesal + H2O + NAD(+)  (intracellular)
   Genes: MetaCyc_GHYR_4042_MONOMER

486. acyl-[acyl-carrier-protein]:NAD+ oxidoreductase (MNXR56671_i), EC 1.3.1.9
   H(+) + NADH(2-) + a trans-2-enoyl-[acyl-carrier protein] <=> NAD(+) + acyl-[acyl-carrier protein]  (intracellular)
   Genes: MetaCyc_GHYR_6988_MONOMER
   KEGG R01403

487. MNXR64144_i, EC 1.2.1.-
   H2O + fatty aldehyde + NAD(+) <=> 2 H(+) + NADH(2-) + a 2,3,4-saturated fatty acid  (intracellular)
   Genes: MetaCyc_GHYR_4042_MONOMER

488. MNXR24001_i, EC 1.2.1.3
   H2O + NAD(+) + 3-dimethylsulfoniopropionaldehyde <=> 2 H(+) + NADH(2-) + S,S-dimethyl-beta-propiothetin  (intracellular)
   Genes: MetaCyc_GHYR_4042_MONOMER or MetaCyc_GHYR_2142_MONOMER or MetaCyc_GHYR_4228_MONOMER

489. MNXR22555_i, EC 1.2.1.3
   H2O + D-glyceraldehyde 3-phosphate + NAD(+) <=> 2 H(+) + NADH(2-) + 3-phospho-D-glycerate  (intracellular)
   Genes: MetaCyc_GHYR_4042_MONOMER or MetaCyc_GHYR_2142_MONOMER or MetaCyc_GHYR_4228_MONOMER

490. MNXR37188_i, EC 1.1.1.57
   H(+) + NADH(2-) + keto-D-fructuronate <=> D-mannonate + NAD(+)  (intracellular)
   Genes: MetaCyc_GHYR_6929_MONOMER

491. MNXR61624_i, EC 1.2.1.-
   CoA + 4-methyl-2-oxopentanoate + NAD(+) <=> NADH(2-) + CO(2) + isovaleryl-CoA  (intracellular)
   Genes: MetaCyc_GHYR_6348_MONOMER

492. MNXR63606_i, EC 2.3.1.95
   3 H(+) + 4-coumaroyl-CoA + 3 malonyl-CoA <=> 4 CoA + trans-resveratrol + 4 CO(2)  (intracellular)
   Genes: MetaCyc_GHYR_5112_MONOMER

493. MNXR62069_i, EC 2.3.1.146
   3 H(+) + 3 malonyl-CoA + (E)-cinnamoyl-CoA(4-) <=> 4 CoA + 4 CO(2) + pinosylvin  (intracellular)
   Genes: MetaCyc_GHYR_5112_MONOMER

494. MNXR55115_i, EC 3.5.1.6
   H(+) + H(+) + 3-ureido-isobutyrate + H2O <=> CO(2) + NH4(+) + (R)-3-aminoisobutyric acid zwitterion  (intracellular)
   Genes: MetaCyc_GHYR_3515_MONOMER

495. MNXR22552_i, EC 1.1.1.-
   NADH(2-) + CO(2) + D-ribulose 5-phosphate(2-) <=> 6-phosphonatooxy-D-gluconate + NAD(+)  (intracellular)

496. MNXR26379_i, EC 1.17.1.4
   2 H(+) + NADH(2-) + urate <=> 9H-xanthine + H2O + NAD(+)  (intracellular)
   Genes: MetaCyc_GHYR_4213_MONOMER or MetaCyc_GHYR_6862_MONOMER

497. MNXR22320_i, EC 1.1.1.35
   H(+) + NADH(2-) + 3,24-dioxocholest-4-en-26-oyl-CoA <=> NAD(+) + 24-hydroxy-3-oxocholest-4-en-26-oyl-CoA  (intracellular)
   Genes: MetaCyc_GHYR_960_MONOMER

498. MNXR22324_i, EC 1.1.1.35
   H(+) + NADH(2-) + 3,22-dioxochol-4-en-24-oyl-CoA <=> NAD(+) + 22-hydroxy-3-oxochol-4-en-24-oyl-CoA  (intracellular)
   Genes: MetaCyc_GHYR_960_MONOMER

499. MNXR22345_i, EC 1.1.1.35
   H(+) + NADH(2-) + 3-[(3aS,4S,5R,7aS)-5-hydroxy-7a-methyl-1-oxo-octahydro-1H-inden-4-yl]-3-oxopropanoyl-CoA <=> NAD(+) + 3-[(3aS,4S,5R,7aS)-5-hydroxy-7a-methyl-1-oxo-octahydro-1H-inden-4-yl]-3-hydroxypropanoyl-CoA  (intracellular)
   Genes: MetaCyc_GHYR_960_MONOMER

500. MNXR22344_i, EC 4.2.1.-
   H2O + (2E)-3-[(3aS,4S,5R,7aS)-5-hydroxy-7a-methyl-1-oxo-octahydro-1H-inden-4-yl]prop-2-enoyl-CoA <=> 3-[(3aS,4S,5R,7aS)-5-hydroxy-7a-methyl-1-oxo-octahydro-1H-inden-4-yl]-3-hydroxypropanoyl-CoA  (intracellular)

501. MNXR21331_i, EC 1.1.1.35
   H(+) + NADH(2-) + 4-hydroxybenzoyl-acetyl-CoA <=> 3-(4-hydroxyphenyl)-3-hydroxy-propionyl-CoA + NAD(+)  (intracellular)
   Genes: MetaCyc_GHYR_960_MONOMER

502. MNXR21330_i, EC 4.2.1.17
   H2O + 4-coumaroyl-CoA <=> 3-(4-hydroxyphenyl)-3-hydroxy-propionyl-CoA  (intracellular)
   Genes: MetaCyc_GHYR_246_MONOMER or MetaCyc_GHYR_606_MONOMER or MetaCyc_GHYR_1711_MONOMER or MetaCyc_GHYR_6221_MONOMER or MetaCyc_GHYR_6389_MONOMER

503. MNXR62629_i, EC 1.1.1.35
   H(+) + NADH(2-) + 3-oxohexanoyl-CoA <=> (S)-3-hydroxyhexanoyl-CoA + NAD(+)  (intracellular)
   Genes: MetaCyc_GHYR_960_MONOMER

504. MNXR62610_i, EC 1.1.1.35
   H(+) + NADH(2-) + 3-oxodecanoyl-CoA <=> (S)-3-hydroxydecanoyl-CoA + NAD(+)  (intracellular)
   Genes: MetaCyc_GHYR_960_MONOMER

505. MNXR61444_i, EC 1.1.1.211, 1.1.1.35
   H(+) + NADH(2-) + 3-oxo-fatty acyl-CoA(4-) <=> a (3S)-3-hydroxyacyl-CoA + NAD(+)  (intracellular)
   Genes: MetaCyc_GHYR_960_MONOMER

506. MNXR20333_i, EC 4.2.1.17, 4.2.1.74
   H2O + a trans-2-enoyl-CoA <=> a (3S)-3-hydroxyacyl-CoA  (intracellular)
   Genes: MetaCyc_GHYR_246_MONOMER or MetaCyc_GHYR_606_MONOMER or MetaCyc_GHYR_1711_MONOMER or MetaCyc_GHYR_6221_MONOMER or MetaCyc_GHYR_6389_MONOMER

507. MNXR62107_i, EC 1.8.1.-
   H2O + NAD(+) + a primary alcohol <=> H(+) + NADH(2-) + alkyl hydroperoxide  (intracellular)
   Genes: MetaCyc_GHYR_1049_MONOMER or MetaCyc_GHYR_2234_MONOMER or MetaCyc_GHYR_2854_MONOMER or MetaCyc_GHYR_3154_MONOMER or MetaCyc_GHYR_3616_MONOMER or MetaCyc_GHYR_6373_MONOMER or MetaCyc_GHYR_7256_MONOMER

508. MNXR9877_i, EC 3.6.1.18, 3.6.1.22, 3.6.1.9
   2 H(+) + AMP + NMNH <=> NADH(2-) + H2O  (intracellular)
   Genes: MetaCyc_GHYR_739_MONOMER or MetaCyc_GHYR_1710_MONOMER or MetaCyc_GHYR_1839_MONOMER or MetaCyc_GHYR_3035_MONOMER or MetaCyc_GHYR_4245_MONOMER or MetaCyc_GHYR_6247_MONOMER or MetaCyc_GHYR_6885_MONOMER or MetaCyc_GHYR_7358_MONOMER

509. [eIF5A-precursor]-deoxyhypusine:NAD+ oxidoreductase (MNXR60418_i), EC 2.5.1.46
   H(+) + NADH(2-) + an [eIF5A-precursor]-N-(4-aminobutylidene)-lysine <=> an [eIF5A-precursor]-deoxyhypusine + NAD(+)  (intracellular)
   Genes: MetaCyc_GHYR_499_MONOMER
   KEGG R07478

510. MNXR19533_i, EC 2.5.1.46
   H(+) + an [eIF5A-precursor]-deoxyhypusine + propane-1,3-diamine <=> spermidine(3+) + an [eIF5A-precursor]-lysine  (intracellular)
   Genes: MetaCyc_GHYR_499_MONOMER

511. MNXR62977_i
   an [eIF5A-precursor]-lysine + a [protein]-N-(4-aminobutylidene)-lysine <=> a [protein]-L-lysine + an [eIF5A-precursor]-N-(4-aminobutylidene)-lysine  (intracellular)
   Genes: MetaCyc_GHYR_499_MONOMER

512. MNXR62976_i
   H(+) + propane-1,3-diamine + a [protein]-N-(4-aminobutylidene)-lysine <=> N-[(E)-4-ammoniobutylidene]propane-1,3-diaminium + a [protein]-L-lysine  (intracellular)
   Genes: MetaCyc_GHYR_499_MONOMER

513. spermidine:NAD+ oxidoreductase (MNXR17329_i), EC 2.5.1.46
   H(+) + NADH(2-) + N-[(E)-4-ammoniobutylidene]propane-1,3-diaminium <=> spermidine(3+) + NAD(+)  (intracellular)
   Genes: MetaCyc_GHYR_499_MONOMER
   KEGG R07477

514. MNXR61473_i, EC 1.8.1.4
   H(+) + NADH(2-) + a [lipoyl-carrier protein] N6-lipoyl-L-lysine <=> a [lipoyl-carrier protein] N6-dihydrolipoyl-L-lysine + NAD(+)  (intracellular)
   Genes: MetaCyc_GHYR_6348_MONOMER or MetaCyc_GHYR_7221_MONOMER

515. MNXR22917_i, EC 1.8.1.4
   H(+) + NADH(2-) + a [2-oxoglutarate dehydrogenase E2 protein] N6-lipoyl-L-lysine <=> a [2-oxoglutarate dehydrogenase E2 protein] N6-dihydrolipoyl-L-lysine + NAD(+)  (intracellular)

516. MNXR22918_i, EC 1.8.1.4
   H(+) + NADH(2-) + an [apo BCAA dehydrogenase E2 protein] N6-lipoyl-L-lysine <=> an [apo BCAA dehydrogenase E2 protein] N6-dihydrolipoyl-L-lysine + NAD(+)  (intracellular)

517. Dihydrolipoamide:NAD+ oxidoreductase (MNXR55548_i), EC 1.8.1.4
   H(+) + NADH(2-) + lipoamide <=> (R)-dihydrolipoamide + NAD(+)  (intracellular)
   Genes: MetaCyc_GHYR_6348_MONOMER or MetaCyc_GHYR_7221_MONOMER
   KEGG R01698

518. RXN-13872
   NAD(+) <=> cyclic ADP-ribose: C15H20N5O13P2 + nicotinamide  (intracellular)

519. RXN-13873
   cyclic ADP-ribose: C15H20N5O13P2 + H2O <=> ADP-D-ribose + H(+)  (intracellular)

520. MNXR20389_i, EC 1.4.4.2
   glycine + a [glycine-cleavage complex H protein] N6-lipoyl-L-lysine <=> a [glycine-cleavage complex H protein] N6-aminomethyldihydrolipoyl-L-lysine + CO(2)  (intracellular)
   Genes: MetaCyc_GHYR_613_MONOMER or MetaCyc_GHYR_2004_MONOMER

521. MNXR57132_i, EC 1.2.7.4
   H(+) + CO(2) + reduced ferredoxin <=> oxidized ferredoxin + H2O + carbon monoxide  (intracellular)

522. MNXR61853_i, EC 2.3.1.169
   CoA + a [methyl-Co(III) corrinoid Fe-S protein] + carbon monoxide <=> acetyl-CoA(4-) + a [Co(I) corrinoid Fe-S protein]  (intracellular)

523. MNXR20546_i, EC 2.1.1.258
   5-methyltetrahydrofolate(2-) + a [Co(I) corrinoid Fe-S protein] <=> (6S)-5,6,7,8-tetrahydrofolate + a [methyl-Co(III) corrinoid Fe-S protein]  (intracellular)

524. R09093 (MNXR18591_i)
   (6R)-5,10-methylenetetrahydrofolate + H2O <=> formaldehyde + (6S)-5,6,7,8-tetrahydrofolate  (intracellular)
   KEGG R09093

525. methanol:hydrogen-peroxide oxidoreductase (MNXR4427_i), EC 1.11.1.21, 1.11.1.6, 1.11.1.7
   2 H2O + formaldehyde <=> methanol + hydrogen peroxide  (intracellular)
   Genes: Cpin_2389 or Cpin_5844 or Cpin_5378
   KEGG R00602

526. MNXR24752_i, EC 3.1.1.1
   H(+) + methanol + salicylate <=> methyl salicylate + H2O  (intracellular)
   Genes: MetaCyc_GHYR_3195_MONOMER or MetaCyc_GHYR_5096_MONOMER or MetaCyc_GHYR_6594_MONOMER or MetaCyc_GHYR_7086_MONOMER or MetaCyc_GHYR_4611_MONOMER or MetaCyc_GHYR_5160_MONOMER

527. MNXR62209_i, EC 3.1.1.1
   H2O + methyl (-)-jasmonate <=> H(+) + methanol + jasmonate  (intracellular)
   Genes: MetaCyc_GHYR_3195_MONOMER or MetaCyc_GHYR_5096_MONOMER or MetaCyc_GHYR_6594_MONOMER or MetaCyc_GHYR_7086_MONOMER or MetaCyc_GHYR_4611_MONOMER or MetaCyc_GHYR_5160_MONOMER

528. MNXR21002_i, EC 3.1.1.1
   H(+) + methanol + indole-3-acetate <=> methyl indole-3-acetate + H2O  (intracellular)
   Genes: MetaCyc_GHYR_3195_MONOMER or MetaCyc_GHYR_5096_MONOMER or MetaCyc_GHYR_6594_MONOMER or MetaCyc_GHYR_7086_MONOMER or MetaCyc_GHYR_4611_MONOMER or MetaCyc_GHYR_5160_MONOMER

529. MNXR22497_i, EC 3.1.1.11
   methanol + a homogalacturonan <=> methylesterified 1,4-α-D-galacturonosyl + H2O  (intracellular)
   Genes: MetaCyc_GHYR_1866_MONOMER

530. MNXR37225_i, EC 3.1.1.11
   H2O + a pectin <=> methanol + a pectate  (intracellular)
   Genes: MetaCyc_GHYR_1866_MONOMER

531. MNXR20019_i, EC 4.2.2.2
   a pectate <=> a pectate + a pectate oligosaccharide with 4-(4-deoxy-α-D-galact-4-enuronosyl)-D-galacturonate end  (intracellular)
   Genes: MetaCyc_GHYR_730_MONOMER

532. MNXR15029_i, EC 4.2.2.9
   a pectate <=> a pectate + 4-(4-deoxy-alpha-D-gluc-4-enuronosyl)-D-galacturonate  (intracellular)
   Genes: MetaCyc_GHYR_79_MONOMER

533. MNXR62026_i, EC 2.1.2.9
   (6S)-5,6,7,8-tetrahydrofolate + N-formylmethionyl-tRNA(fMet) <=> 10-formyltetrahydrofolate(2-) + L-methionyl-tRNA(fMet)  (intracellular)
   Genes: MetaCyc_GHYR_6573_MONOMER

534. MNXR61851_i, EC 2.3.1.9
   CoA + acetoacetyl-CoA <=> 2 acetyl-CoA(4-)  (intracellular)
   Genes: MetaCyc_GHYR_6531_MONOMER